One subsystem of model (SysBioChalmers/EnzymeConstrained_humanModels), a genome-scale metabolic model of Homo sapiens: 241 reactions and 55 genes (part 2 of 2).

117. exit of 3-keto-5,6,-dihydroxy-pravastatin into hepatic vein
   3-keto-5,6,-dihydroxy-pravastatin [cytosol] ⇌ 3-keto-5,6,-dihydroxy-pravastatin [extracellular]
   Evidence: PMID 1680649, 11192473, 9804052, 16714062, 18563955

118. oxidation of 3-alpha-iso-pravastatin to 5,6-epoxy-3-alpha-iso-pravastatin in hepatocytes, EC 1.14.13.-
   H+ + NADPH + O2 + 3-alpha-iso-pravastatin → H2O + NADP+ + 5,6-epoxy-3-alpha-iso-pravastatin  (endoplasmic reticulum)
   Genes: CYP3A4
   Evidence: PMID 9929499, 1680649, 9804052, 11192474

119. efflux of 5,6-epoxy-3-alpha-iso-pravastatin into bile
   ATP [cytosol] + H2O [cytosol] + 5,6-epoxy-3-alpha-iso-pravastatin [cytosol] → ADP [cytosol] + H+ [cytosol] + Pi [cytosol] + 5,6-epoxy-3-alpha-iso-pravastatin [extracellular]
   Genes: ABCC2 or ABCB11 or ABCG2
   Evidence: PMID 16714062, 17177112

120. exit of 5,6-epoxy-3-alpha-iso-pravastatin into hepatic vein
   5,6-epoxy-3-alpha-iso-pravastatin [cytosol] ⇌ 5,6-epoxy-3-alpha-iso-pravastatin [extracellular]
   Evidence: PMID 1680649, 11192473, 9804052, 16714062, 18563955

121. conversion of 6-beta-carboxy simvastatin lactone to acid form, EC 3.1.1.2
   H2O + 6'-beta-carboxy-simvastatin-lactone form → H+ + 6'-beta-carboxy-simvastatin-acid form  (cytosol)
   Genes: PON3
   Evidence: PMID 1976071, 9321523

122. conversion of 6-beta-hydroxy-methyl simvastatin lactone to acid form, EC 3.1.1.2
   H2O + 6'-beta-hydroxy-methyl-simvastatin-lactone form → H+ + 6'-beta-hydroxy-methyl-simvastatin-acid form  (cytosol)
   Genes: PON3
   Evidence: PMID 1976071, 9321523

123. oxidation of 3-alpha-iso-pravastatin to 7-hydroxy-3-alpha-iso-pravastatin in hepatocytes, EC 1.14.13.-
   H+ + NADPH + O2 + 3-alpha-iso-pravastatin → H2O + NADP+ + 7-hydroxy-3-alpha-iso-pravastatin  (endoplasmic reticulum)
   Genes: CYP3A4
   Evidence: PMID 9929499, 1680649, 9804052, 11192474

124. 7HPVSitr
   7-hydroxy-3-alpha-iso-pravastatin [endoplasmic reticulum] ⇌ 7-hydroxy-3-alpha-iso-pravastatin [cytosol]

125. efflux of 7-hydroxy-3-alpha-iso-pravastatin into bile
   ATP [cytosol] + H2O [cytosol] + 7-hydroxy-3-alpha-iso-pravastatin [cytosol] → ADP [cytosol] + H+ [cytosol] + Pi [cytosol] + 7-hydroxy-3-alpha-iso-pravastatin [extracellular]
   Genes: ABCC2 or ABCB11 or ABCG2
   Evidence: PMID 16714062, 17177112

126. uptake of allopurinol by the enterocytes
   H+ [extracellular] + allopurinol [extracellular] → H+ [cytosol] + allopurinol [cytosol]
   Genes: SLC28A3
   Evidence: PMID 17655371

127. oxidation of allopurinol to oxypurinol in hepatocytes, EC 1.17.3.2, 1.2.3.1
   H2O + O2 + allopurinol → H2O2 + oxypurinol  (cytosol)
   Genes: AOX1 or XDH
   Evidence: PMID 17655371

128. uptake of oxypurinol by hepatocytes
   oxypurinol [extracellular] ⇌ oxypurinol [cytosol]
   Genes: SLC22A7
   Evidence: PMID 17655371

129. uptake of allopurinol by the hepatocytes
   allopurinol [extracellular] ⇌ allopurinol [cytosol]
   Genes: SLC22A7
   Evidence: PMID 17655371

130. uptake of allopurinol by the enterocytes
   Na+ [extracellular] + allopurinol [extracellular] → Na+ [cytosol] + allopurinol [cytosol]
   Genes: SLC28A2 or SLC28A1 or SLC28A3
   Evidence: PMID 14625347, 17722647

131. exit of cerivastatin-M1 into hepatic vein
   cerivastatin-M1 [cytosol] ⇌ cerivastatin-M1 [extracellular]
   Evidence: PMID 10976657

132. efflux of cerivastatin-M1 into bile
   ATP [cytosol] + H2O [cytosol] + cerivastatin-M1 [cytosol] → ADP [cytosol] + H+ [cytosol] + Pi [cytosol] + cerivastatin-M1 [extracellular]
   Genes: ABCG2

133. efflux of cerivastatin-M23 into bile
   ATP [cytosol] + H2O [cytosol] + cerivastatin-M23 [cytosol] → ADP [cytosol] + H+ [cytosol] + Pi [cytosol] + cerivastatin-M23 [extracellular]
   Genes: ABCG2

134. exit of cerivastatin-M23 into hepatic vein
   cerivastatin-M23 [cytosol] ⇌ cerivastatin-M23 [extracellular]
   Evidence: PMID 10976657

135. efflux of cerivastatin-M24 into bile
   ATP [cytosol] + H2O [cytosol] + cerivastatin-M24 [cytosol] → ADP [cytosol] + H+ [cytosol] + Pi [cytosol] + cerivastatin-M24 [extracellular]
   Genes: ABCG2

136. exit of cerivastatin-M24 into hepatic vein
   cerivastatin-M24 [cytosol] ⇌ cerivastatin-M24 [extracellular]
   Evidence: PMID 10976657

137. uptake of gliclazide into enterocytes
   Gliclazide [extracellular] ⇌ Gliclazide [cytosol]
   Evidence: PMID 18844675, 1794262

138. GLZitr
   Gliclazide [cytosol] ⇌ Gliclazide [endoplasmic reticulum]

139. oxidation of gliclazide to 6-beta-OH-gliclazide in hepatocytes, EC 1.14.13.-, 1.14.14.1
   H+ + NADPH + O2 + Gliclazide → H2O + NADP+ + 6-beta-OH-gliclazide  (endoplasmic reticulum)
   Genes: CYP2D6 or CYP2C9 or CYP2C8 or CYP2C19
   Evidence: PMID 18204476, 1794262, 17517049, 8825191, 3984386

140. oxidation of gliclazide to 7-beta-OH-gliclazide in hepatocytes, EC 1.14.13.-, 1.14.14.1
   H+ + NADPH + O2 + Gliclazide → H2O + NADP+ + 7-beta-OH-gliclazide  (endoplasmic reticulum)
   Genes: CYP2C9 or CYP2C8 or CYP2C19
   Evidence: PMID 18204476, 1794262, 17517049, 8825191, 3984386

141. oxidation of gliclazide to methyl-hydroxy-gliclazide in hepatocytes, EC 1.14.13.-, 1.14.14.1
   H+ + NADPH + O2 + Gliclazide → H2O + NADP+ + Methyl-hydroxy-gliclazide  (endoplasmic reticulum)
   Genes: CYP2C18 or CYP2C9 or CYP2C19
   Evidence: PMID 18204476, 1794262, 17517049, 8825191, 3984386

142. uptake of ibuprofen-R into hepatocytes
   urate [cytosol] + ibuprofen-R [extracellular] ⇌ urate [extracellular] + ibuprofen-R [cytosol]
   Evidence: PMID 9918568, 21389119, 10462545, 18309312, 12883891

143. thioesterification of ibuprofen_R in hepatocytes, EC 6.2.1.3
   ATP + CoA + ibuprofen-R → AMP + PPi + ibuprofen-CoA-R form  (cytosol)
   Genes: ACSL1
   Evidence: PMID 10725307, 1859831, 8381432, 18988084

144. chiral conversion of R to S form of iburpofen in hepatocytes, EC 5.1.99.4
   ibuprofen-CoA-R form ⇌ ibuprofen-CoA-S form  (cytosol)
   Genes: AMACR
   Evidence: PMID 8381432, 19949916

145. hydrolysis of ibuprofen-CoA in hepatocytes, EC 3.1.2.2, 3.1.2.27, 3.1.2.-
   H2O + ibuprofen-CoA-S form → CoA + H+ + ibuprofen-S  (cytosol)
   Genes: ACOT8 or ACOT2 or ACOT11 or ACOT4
   Evidence: PMID 9299485

146. IBUP Sitr
   ibuprofen-S [cytosol] ⇌ ibuprofen-S [endoplasmic reticulum]

147. glucuronidation of ibuprofen in hepatocytes, EC 2.4.1.17
   UDP-glucuronate + ibuprofen-S → UDP + ibuprofen acyl glucuronide  (endoplasmic reticulum)
   Genes: UGT2B7 or UGT1A9 or UGT1A3
   Evidence: PMID 21862693, 11154740, 10836148, 20926620

148. oxidation of S-ibuprofen to 1-hydroxy ibuprofen, EC 1.14.13.-
   H+ + NADPH + O2 + ibuprofen-S → H2O + NADP+ + 1-hydroxy S-ibuprofen  (endoplasmic reticulum)
   Genes: CYP2C9
   Evidence: PMID 12296989

149. glucuronidation of 1-hydroxy ibuprofen, EC 2.4.1.17
   UDP-glucuronate + 1-hydroxy S-ibuprofen → UDP + 1-hydroxy S-ibuprofen-glucuronide  (endoplasmic reticulum)
   Genes: UGT2B7 or UGT1A9 or UGT1A3
   Evidence: PMID 9515184

150. oxidation of S-ibuprofen to 2-hydroxy-ibuprofen in heaptocytes, EC 1.14.13.-, 1.14.14.1
   H+ + NADPH + O2 + ibuprofen-S → H2O + NADP+ + 2-hydroxy-S-ibuprofen  (endoplasmic reticulum)
   Genes: CYP2C9 or CYP2C8 or CYP3A4 or CYP2C19
   Evidence: PMID 9296349, 12296989, 18787056

151. glucuronidation of S-2-hydroxy ibuprofen, EC 2.4.1.17
   UDP-glucuronate + 2-hydroxy-S-ibuprofen → UDP + 2-hydroxy S-ibuprofen-glucuronide  (endoplasmic reticulum)
   Genes: UGT2B7 or UGT1A9 or UGT1A3
   Evidence: PMID 9515184

152. oxidation of S-ibuprofen to 3-hydroxy-ibuprofen in heaptocytes, EC 1.14.13.-, 1.14.14.1
   H+ + NADPH + O2 + ibuprofen-S → H2O + NADP+ + 3-hydroxy S-ibuprofen  (endoplasmic reticulum)
   Genes: CYP2C9 or CYP2C8 or CYP3A4 or CYP2C19
   Evidence: PMID 9296349, 18787056

153. glucuronidation of S-3-hydroxy ibuprofen, EC 2.4.1.17
   UDP-glucuronate + 3-hydroxy S-ibuprofen → UDP + 3-hydroxy S-ibuprofen-glucuronide  (endoplasmic reticulum)
   Genes: UGT2B7 or UGT1A9 or UGT1A3
   Evidence: PMID 9515184

154. 3HIBUP Sitr
   3-hydroxy S-ibuprofen [endoplasmic reticulum] ⇌ 3-hydroxy S-ibuprofen [cytosol]

155. oxidation of S-3-hydroxy ibuprofen to S-carboxy ibuprofen, EC 1.14.13.-
   O2 + 3-hydroxy S-ibuprofen → H+ + H2O + S-carboxy ibuprofen  (cytosol)
   Genes: CYP2C9
   Evidence: PMID 9515184, 12296989, 9296349

156. CARIBUP Sitr
   S-carboxy ibuprofen [cytosol] ⇌ S-carboxy ibuprofen [endoplasmic reticulum]

157. glucuronidation of S-carboxy ibuprofen, EC 2.4.1.17
   UDP-glucuronate + S-carboxy ibuprofen → UDP + S-carboxy ibuprofen glucuronide  (endoplasmic reticulum)
   Genes: UGT2B7 or UGT1A9 or UGT1A3
   Evidence: PMID 9515184

158. IBUP Ritr
   ibuprofen-R [cytosol] ⇌ ibuprofen-R [endoplasmic reticulum]

159. oxidation of R-ibuprofen to 2-hydroxy-ibuprofen in heaptocytes, EC 1.14.13.-, 1.14.14.1
   H+ + NADPH + O2 + ibuprofen-R → H2O + NADP+ + 2-hydroxy-R-ibuprofen  (endoplasmic reticulum)
   Genes: CYP2C9 or CYP2C8 or CYP3A4 or CYP2C19
   Evidence: PMID 9296349, 18787056

160. oxidation of R-ibuprofen to 3-hydroxy-ibuprofen in heaptocytes, EC 1.14.13.-, 1.14.14.1
   H+ + NADPH + O2 + ibuprofen-R → H2O + NADP+ + 3-hydroxy R-ibuprofen  (endoplasmic reticulum)
   Genes: CYP2C9 or CYP2C8 or CYP3A4 or CYP2C19
   Evidence: PMID 9296349, 18787056

161. 3HIBUP Ritr
   3-hydroxy R-ibuprofen [endoplasmic reticulum] ⇌ 3-hydroxy R-ibuprofen [cytosol]

162. oxidation of R-3-hydroxy ibuprofen to R-carboxy ibuprofen, EC 1.14.13.-
   O2 + 3-hydroxy R-ibuprofen → H+ + H2O + R-carboxy ibuprofen  (cytosol)
   Genes: CYP2C9
   Evidence: PMID 9515184, 12296989, 9296349

163. efflux of N-desmethyl-rosuvastatin into bile
   ATP [cytosol] + H2O [cytosol] + N-desmethyl-rosuvastatin [cytosol] → ADP [cytosol] + H+ [cytosol] + Pi [cytosol] + N-desmethyl-rosuvastatin [extracellular]
   Genes: ABCG2

164. oxidation of acid metabolite of nifedipine in hepatocytes, EC 1.14.13.-, 1.14.14.1
   H+ + NADPH + O2 + acid metabolite of nifedipine → H2O + NADP+ + hydroxy metabolite of nifedipine  (endoplasmic reticulum)
   Genes: CYP3A5 or CYP3A4
   Evidence: PMID 3203042, 12814972, 3609112

165. efflux of pitavastatin-M3 into bile
   ATP [cytosol] + H2O [cytosol] + pitavastatin-M3 [cytosol] → ADP [cytosol] + H+ [cytosol] + Pi [cytosol] + pitavastatin-M3 [extracellular]
   Genes: ABCG2

166. efflux of pravastatin glucuronide into bile
   ATP [cytosol] + H2O [cytosol] + pravastatin glucuronide [cytosol] → ADP [cytosol] + H+ [cytosol] + Pi [cytosol] + pravastatin glucuronide [extracellular]
   Genes: ABCC2 or ABCB11 or ABCG2
   Evidence: PMID 16714062, 17177112

167. exit of pravastatin glucuronide into hepatic vein
   pravastatin glucuronide [cytosol] ⇌ pravastatin glucuronide [extracellular]
   Evidence: PMID 1680649, 11192473, 9804052, 16714062, 18563955

168. efflux of rosuvastatin-5S-lactone into bile
   ATP [cytosol] + H2O [cytosol] + rosuvastatin-5S-lactone [cytosol] → ADP [cytosol] + H+ [cytosol] + Pi [cytosol] + rosuvastatin-5S-lactone [extracellular]
   Genes: ABCG2

169. conversion of lactone to open acid form of rosuvastatin, EC 3.1.1.81
   2 H2O + rosuvastatin-5S-lactone → 2 H+ + rosuvastatin  (cytosol)
   Genes: PON3
   Evidence: PMID 14693307, 11256847, 22108655, 11950779, 15801541

170. uptake of torasemide into hepatocytes via OAT1
   AKG [cytosol] + Na+ [extracellular] + Torasemide [extracellular] ⇌ AKG [extracellular] + Na+ [cytosol] + Torasemide [cytosol]
   Genes: SLC22A6
   Evidence: PMID 15039295, 16934049, 15592327, 10919840

171. TMDitr
   Torasemide [cytosol] ⇌ Torasemide [endoplasmic reticulum]

172. tolyl methylhydroxylation of torasemide in hepatocytes, EC 1.14.13.-
   H+ + NADPH + O2 + Torasemide → H2O + NADP+ + Torasemide-M1  (endoplasmic reticulum)
   Genes: CYP2C9
   Evidence: PMID 7891318, 9474471, 15592327, 16969365, 19442083

173. oxidation of torasemide-M1 to M5 in hepatocytes, EC 1.14.13.-
   O2 + Torasemide-M1 → H+ + H2O + Torasemide-M5  (endoplasmic reticulum)
   Genes: CYP2C9
   Evidence: PMID 7891318, 9474471, 15592327, 16969365, 19442083

174. efflux of triol metabolite of pravastatin into bile
   ATP [cytosol] + H2O [cytosol] + triol metabolite of pravastatin [cytosol] → ADP [cytosol] + H+ [cytosol] + Pi [cytosol] + triol metabolite of pravastatin [extracellular]
   Genes: ABCC2 or ABCB11 or ABCG2
   Evidence: PMID 16714062, 17177112

175. exit of triol metabolite of pravastatin into hepatic vein
   triol metabolite of pravastatin [cytosol] ⇌ triol metabolite of pravastatin [extracellular]
   Evidence: PMID 1680649, 11192473, 9804052, 16714062, 18563955

176. 3OHACMPitr
   3-hydroxy-acetaminophen [cytosol] ⇌ 3-hydroxy-acetaminophen [endoplasmic reticulum]

177. NFDACitr
   acid metabolite of nifedipine [endoplasmic reticulum] ⇌ acid metabolite of nifedipine [cytosol]

178. exit of acid metabolite of nifedipine into portal vein
   acid metabolite of nifedipine [cytosol] ⇌ acid metabolite of nifedipine [extracellular]
   Evidence: PMID 3203042

179. oxidation of tacrolimus in hepatocytes, EC 1.14.13.-, 1.14.14.1
   H+ + NADPH + O2 + Tacrolimus → H2O + NADP+ + 12-HT or M-VI, 12-hydroxy tacrolimus  (endoplasmic reticulum)
   Genes: CYP3A5 or CYP3A4
   Evidence: PMID 16501005, 12190331, 7536652, 1382896, 17965516

180. oxidation of 4-OH-midazolam to 1,4-Dihydroxy-midazolam in hepatocytes, EC 1.14.13.-, 1.14.14.1
   H+ + NADPH + O2 + 4-OH-midazolam → H2O + NADP+ + 1,4-Dihydroxy-midazolam  (endoplasmic reticulum)
   Genes: CYP3A5 or CYP3A4
   Evidence: PMID 8689807, 3196361, 8185679, 18256203, 17635335

181. oxidation of 1-OH-midazolam to 1,4-Dihydroxy-midazolam in hepatocytes, EC 1.14.13.-, 1.14.14.1
   H+ + NADPH + O2 + 1'-OH-midazolam → H2O + NADP+ + 1,4-Dihydroxy-midazolam  (endoplasmic reticulum)
   Genes: CYP3A5 or CYP3A4
   Evidence: PMID 8689807, 3196361, 8185679, 18256203, 17635335

182. glucuronidation of 1-OH-midazolam in enterocytes
   UDP-glucuronate + 1'-OH-midazolam → H+ + UDP + 1'-OH-midazolam-glucuronide  (endoplasmic reticulum)
   Genes: UGT2B4 or UGT2B7 or UGT1A4
   Evidence: PMID 17998299

183. oxidation of midazolam to 1-OH-midazolam in hepatocytes, EC 1.14.13.-, 1.14.14.1
   H+ + NADPH + O2 + Midazolam → H2O + NADP+ + 1'-OH-midazolam  (endoplasmic reticulum)
   Genes: CYP3A5 or CYP3A4
   Evidence: PMID 8689807, 3196361, 8185679, 18256203, 17635335

184. conversion of 3-hydroxy-lovastatin lactone to acid form, EC 3.1.1.2
   H2O + 3''-hydroxy-lovastatin lactone form → H+ + 3''-hydroxy-lovastatin acid form  (cytosol)
   Genes: PON3
   Evidence: PMID 1929403

185. oxidation of acetaminophen to 3-OH-acetaminophen in hepatocytes, EC 1.14.13.-
   H+ + NADPH + O2 + acetaminophen/paracetamol → H2O + NADP+ + 3-hydroxy-acetaminophen  (endoplasmic reticulum)
   Genes: CYP2E1 or CYP2A6
   Evidence: PMID 11095574

186. glucuronidation of 4-OH-midazolam in enterocytes
   UDP-glucuronate + 4-OH-midazolam → H+ + UDP + 4-OH-midazolam-glucuronide  (endoplasmic reticulum)
   Genes: UGT2B4 or UGT2B7 or UGT1A4
   Evidence: PMID 8689807, 3196361, 8185679, 18256203, 17998299

187. oxidation of midazolam to 4-OH-midazolam in hepatocytes, EC 1.14.13.-, 1.14.14.1
   H+ + NADPH + O2 + Midazolam → H2O + NADP+ + 4-OH-midazolam  (endoplasmic reticulum)
   Genes: CYP3A5 or CYP3A4
   Evidence: PMID 8689807, 3196361, 8185679, 18256203, 17635335

188. conversion of lactone form of 6-beta-hydroxy-lovastatin to acid form, EC 3.1.1.2
   H2O + 6'-beta-hydroxy-lovastatin lactone form → H+ + 6'-beta-hydroxy-lovastatin-acid form  (cytosol)
   Genes: PON3
   Evidence: PMID 7905377

189. acid catalyzed rearrangement of 6-beta-hydroxy-lovastatin-acid form
   6'-beta-hydroxy-lovastatin-acid form → 3'-hydroxy-iso-delta-4',5'-hydroxy acid form of lovastatin  (cytosol)
   Evidence: PMID 7905377

190. release of 3-hydroxy-iso-delta-4,5-hydroxy acid form of lovastatin into bile
   ATP [cytosol] + H2O [cytosol] + 3'-hydroxy-iso-delta-4',5'-hydroxy acid form of lovastatin [cytosol] → ADP [cytosol] + H+ [cytosol] + Pi [cytosol] + 3'-hydroxy-iso-delta-4',5'-hydroxy acid form of lovastatin [extracellular]
   Genes: ABCB1

191. conversion of lactone form of 6-exomethylene-lovastatin to acid form, EC 3.1.1.2
   H2O + 6'-exomethylene-lovastatin lactone form → H+ + 6'-exomethylene-lovastatin-acid form  (cytosol)
   Genes: PON3
   Evidence: PMID 9929499, 15772423, 1929403

192. release of 6-exomethylene-lovastatin-acid form into bile
   ATP [cytosol] + H2O [cytosol] + 6'-exomethylene-lovastatin-acid form [cytosol] → ADP [cytosol] + H+ [cytosol] + Pi [cytosol] + 6'-exomethylene-lovastatin-acid form [extracellular]
   Genes: ABCB1

193. efflux of acetaminophen by P-gp from the enterocytes into lumen, EC 3.6.3.44
   ATP [cytosol] + H2O [cytosol] + acetaminophen/paracetamol [cytosol] → ADP [cytosol] + H+ [cytosol] + Pi [cytosol] + acetaminophen/paracetamol [extracellular]
   Genes: ABCB1
   Evidence: PMID 16930294, 20955690

194. uptake of acetaminophen by the hepatocytes
   ATP [cytosol] + H2O [cytosol] + acetaminophen/paracetamol [extracellular] → ADP [cytosol] + H+ [cytosol] + Pi [cytosol] + acetaminophen/paracetamol [cytosol]
   Genes: ABCC3

195. sulphation of acetaminophen in hepatocytes, EC 2.8.2.1
   PAPS + acetaminophen/paracetamol → H+ + PAP + sulphate-conjugate-acetaminophen  (cytosol)
   Genes: SULT1A1
   Evidence: PMID 2088871, 11535246, 9194521, 11215692

196. efflux of acetaminophen-sulphate into hepatic vein
   ATP [cytosol] + H2O [cytosol] + sulphate-conjugate-acetaminophen [cytosol] → ADP [cytosol] + H+ [cytosol] + Pi [cytosol] + sulphate-conjugate-acetaminophen [extracellular]
   Genes: ABCC3 or ABCC4
   Evidence: PMID 17640958

197. ACMPitr
   acetaminophen/paracetamol [cytosol] ⇌ acetaminophen/paracetamol [endoplasmic reticulum]

198. glucuronidation of acetaminophen in hepatocytes, EC 2.4.1.17
   UDP-glucuronate + acetaminophen/paracetamol → H+ + UDP + Acetaminophen glucuronide  (endoplasmic reticulum)
   Genes: UGT1A6 or UGT1A9 or UGT1A1
   Evidence: PMID 11714888, 11215692

199. efflux of acetaminophen-glutathione-conjugate from enterocytes into portal blood
   ATP [cytosol] + H2O [cytosol] + acetaminophen-glutathione-conjugate [cytosol] → ADP [cytosol] + H+ [cytosol] + Pi [cytosol] + acetaminophen-glutathione-conjugate [extracellular]
   Genes: ABCC3

200. uptake of acetaminophen-glutathione-conjugate by the hepatocytes
   ATP [cytosol] + H2O [cytosol] + acetaminophen-glutathione-conjugate [extracellular] → ADP [cytosol] + H+ [cytosol] + Pi [cytosol] + acetaminophen-glutathione-conjugate [cytosol]
   Genes: ABCC3

201. efflux of acetaminophen-glucuronide-conjugate from enterocytes into portal blood
   ATP [cytosol] + H2O [cytosol] + Acetaminophen glucuronide [cytosol] → ADP [cytosol] + H+ [cytosol] + Pi [cytosol] + Acetaminophen glucuronide [extracellular]
   Genes: ABCC3

202. uptake of acetaminophen-glucuronide-conjugate by the hepatocytes
   ATP [cytosol] + H2O [cytosol] + Acetaminophen glucuronide [extracellular] → ADP [cytosol] + H+ [cytosol] + Pi [cytosol] + Acetaminophen glucuronide [cytosol]
   Genes: ABCC3

203. alternative pathway for formation of AM19 from AM1 in hepatocytes, EC 1.14.13.-, 1.14.14.1
   H+ + NADPH + O2 + AM1 (cyclosporine) → H2O + NADP+ + AM19 (cyclosporine)  (endoplasmic reticulum)
   Genes: CYP3A5 or CYP3A4
   Evidence: PMID 8595701

204. oxidation of cyclosporine to AM1 in hepatocytes, EC 1.14.13.-, 1.14.14.1
   H+ + NADPH + O2 + cyclosporine → H2O + NADP+ + AM1 (cyclosporine)  (endoplasmic reticulum)
   Genes: CYP3A5 or CYP3A4
   Evidence: PMID 8361996, 2568911, 10503812

205. oxidation of cyclosporine to AM9 in hepatocytes, EC 1.14.13.-, 1.14.14.1
   H+ + NADPH + O2 + cyclosporine → H2O + NADP+ + AM9 (cyclosporine)  (endoplasmic reticulum)
   Genes: CYP3A5 or CYP3A4
   Evidence: PMID 8361996, 2568911, 10503812

206. uptake of cyclosporine by the enterocytes
   cyclosporine [extracellular] ⇌ cyclosporine [cytosol]
   Evidence: PMID 1540489

207. efflux of cyclosporine by P-gp from the enterocytes into lumen, EC 3.6.3.44
   ATP [cytosol] + H2O [cytosol] + cyclosporine [cytosol] → ADP [cytosol] + H+ [cytosol] + Pi [cytosol] + cyclosporine [extracellular]
   Genes: ABCB1
   Evidence: PMID 20103563

208. CSAitr
   cyclosporine [cytosol] ⇌ cyclosporine [endoplasmic reticulum]

209. oxidation of losartan to active metabolite EXP3174 (M6) in hepatocytes, EC 1.14.13.-
   O2 + Losartan → H+ + H2O + Losartan-E3174/ losartan-M6  (endoplasmic reticulum)
   Genes: CYP2C9 or CYP3A4
   Evidence: PMID 16029066, 7736913, 1352222, 8529329, 7736926, 11408373

210. formation of losartan-N1-glucuronide in hepatocytes, EC 2.4.1.17
   UDP-glucuronate + Losartan → UDP + Losartan-N1-glucuronide  (endoplasmic reticulum)
   Genes: UGT1A10
   Evidence: PMID 18378273

211. efflux of losartan by P-gp from the enterocytes into lumen, EC 3.6.3.44
   ATP [cytosol] + H2O [cytosol] + Losartan [cytosol] → ADP [cytosol] + H+ [cytosol] + Pi [cytosol] + Losartan [extracellular]
   Genes: ABCB1
   Evidence: PMID 20103563

212. uptake of losartan via antiport into enterocytes
   chloride [cytosol] + Losartan [extracellular] ⇌ chloride [extracellular] + Losartan [cytosol]
   Evidence: PMID 12024214

213. LSTNitr
   Losartan [cytosol] ⇌ Losartan [endoplasmic reticulum]

214. oxidation of losartan to Losartan-M1 in hepatocytes, EC 1.14.13.-
   H+ + NADPH + O2 + Losartan → H2O + NADP+ + Losartan-M1  (endoplasmic reticulum)
   Genes: CYP2C9 or CYP3A4
   Evidence: PMID 16029066, 1352222, 18378273

215. oxidation of losartan to Losartan-M2 in hepatocytes, EC 1.14.13.-
   H+ + NADPH + O2 + Losartan → H2O + NADP+ + Losartan-M2  (endoplasmic reticulum)
   Genes: CYP2C9 or CYP3A4
   Evidence: PMID 16029066, 1352222, 18378273

216. oxidation of losartan to Losartan-M5 in hepatocytes, EC 1.14.13.-
   H+ + NADPH + O2 + Losartan → H2O + NADP+ + Losartan-M5  (endoplasmic reticulum)
   Genes: CYP2C9 or CYP3A4
   Evidence: PMID 16029066, 1352222, 18378273

217. glucuronidation of losartan to losartan-M7/Losartan-N2-glucuronide in hepatocytes, EC 2.4.1.17
   UDP-glucuronate + Losartan → UDP + Losartan-N2-glucuronide / Losartan-M7  (endoplasmic reticulum)
   Genes: UGT2B7 or UGT2B17 or UGT1A9 or UGT1A1 or ENSG00000242366 or UGT1A10 or UGT1A3 or UGT1A7 or UGT1A4
   Evidence: PMID 16029066, 1352222, 18378273

218. conversion of pro-durg lovastatin to active hydroxyacid form in hepatocytes, EC 3.1.1.2
   H2O + lovastatin lactone form → H+ + lovastatin-hydroxyacid form  (cytosol)
   Genes: PON3
   Evidence: PMID 9929499, 15772423, 1929403

219. efflux of lovastatin acid by P-gp from the enterocytes into lumen, EC 3.6.3.44
   ATP [cytosol] + H2O [cytosol] + lovastatin-hydroxyacid form [cytosol] → ADP [cytosol] + H+ [cytosol] + Pi [cytosol] + lovastatin-hydroxyacid form [extracellular]
   Genes: ABCB1
   Evidence: PMID 20103563

220. LVSTACIDitr
   lovastatin-hydroxyacid form [cytosol] ⇌ lovastatin-hydroxyacid form [endoplasmic reticulum]

221. hydroxylation of lovastatin-hydroxyacid form to 6-beta-hydroxy-lovastatin-acid form, EC 1.14.13.-, 1.14.14.1
   H+ + NADPH + O2 + lovastatin-hydroxyacid form → H2O + NADP+ + 6'-beta-hydroxy-lovastatin-acid form  (endoplasmic reticulum)
   Genes: CYP3A5 or CYP2C8 or CYP3A4
   Evidence: PMID 15998357

222. hydroxylation of lovastatin-hydroxyacid form to 6-beta-hydroxy-lovastatin-acid form, EC 1.14.13.-, 1.14.14.1
   H+ + NADPH + O2 + lovastatin-hydroxyacid form → 2 H2O + NADP+ + 6'-exomethylene-lovastatin-acid form  (endoplasmic reticulum)
   Genes: CYP3A5 or CYP2C8 or CYP3A4
   Evidence: PMID 15998357

223. oxidation of lovastatin to 3-hydroxy-lovastatin in hepatocytes, EC 1.14.13.-, 1.14.14.1
   H+ + NADPH + O2 + lovastatin lactone form → H2O + NADP+ + 3''-hydroxy-lovastatin lactone form  (endoplasmic reticulum)
   Genes: CYP3A5 or CYP2C8 or CYP3A4
   Evidence: PMID 1929403, 15998357, 11029845

224. 3HLVSTitr
   3''-hydroxy-lovastatin lactone form [endoplasmic reticulum] ⇌ 3''-hydroxy-lovastatin lactone form [cytosol]

225. oxidation of lovastatin to 6-beta-hydroxy-lovastatin in hepatocytes, EC 1.14.13.-, 1.14.14.1
   H+ + NADPH + O2 + lovastatin lactone form → H2O + NADP+ + 6'-beta-hydroxy-lovastatin lactone form  (endoplasmic reticulum)
   Genes: CYP3A5 or CYP2C8 or CYP3A4
   Evidence: PMID 1929403, 15998357, 11029845

226. 6HLVSTitr
   6'-beta-hydroxy-lovastatin lactone form [endoplasmic reticulum] ⇌ 6'-beta-hydroxy-lovastatin lactone form [cytosol]

227. oxidation of lovastatin to 6-exomethylene-lovastatin in hepatocytes, EC 1.14.13.-, 1.14.14.1
   H+ + NADPH + O2 + lovastatin lactone form → 2 H2O + NADP+ + 6'-exomethylene-lovastatin lactone form  (endoplasmic reticulum)
   Genes: CYP3A5 or CYP2C8 or CYP3A4
   Evidence: PMID 1929403, 15998357, 11029845

228. 6MELVSTitr
   6'-exomethylene-lovastatin lactone form [endoplasmic reticulum] ⇌ 6'-exomethylene-lovastatin lactone form [cytosol]

229. efflux of lovastatin lactone by P-gp from the enterocytes into lumen, EC 3.6.3.44
   ATP [cytosol] + H2O [cytosol] + lovastatin lactone form [cytosol] → ADP [cytosol] + H+ [cytosol] + Pi [cytosol] + lovastatin lactone form [extracellular]
   Genes: ABCB1
   Evidence: PMID 20103563

230. uptake of lovastatin by enterocytes
   lovastatin lactone form [extracellular] ⇌ lovastatin lactone form [cytosol]
   Evidence: PMID 16714062

231. LVSTitr
   lovastatin lactone form [cytosol] ⇌ lovastatin lactone form [endoplasmic reticulum]

232. uptake of midazolam by enterocytes
   Midazolam [extracellular] ⇌ Midazolam [cytosol]
   Evidence: PMID 17498391

233. efflux of midazolam by P-gp from the enterocytes into lumen, EC 3.6.3.44
   ATP [cytosol] + H2O [cytosol] + Midazolam [cytosol] → ADP [cytosol] + H+ [cytosol] + Pi [cytosol] + Midazolam [extracellular]
   Genes: ABCB1
   Evidence: PMID 12751631

234. MDZitr
   Midazolam [cytosol] ⇌ Midazolam [endoplasmic reticulum]

235. efflux of acetaminophen-mercapturate-conjugate from enterocytes into portal blood
   ATP [cytosol] + H2O [cytosol] + acetaminophen-mercapturate-conjugate/N-acetyl-cysteine-acetaminophen [cytosol] → ADP [cytosol] + H+ [cytosol] + Pi [cytosol] + acetaminophen-mercapturate-conjugate/N-acetyl-cysteine-acetaminophen [extracellular]
   Genes: ABCC3

236. uptake of acetaminophen-mercapturate-conjugate by the hepatocytes
   ATP [cytosol] + H2O [cytosol] + acetaminophen-mercapturate-conjugate/N-acetyl-cysteine-acetaminophen [extracellular] → ADP [cytosol] + H+ [cytosol] + Pi [cytosol] + acetaminophen-mercapturate-conjugate/N-acetyl-cysteine-acetaminophen [cytosol]
   Genes: ABCC3

237. beta-glucuronidation of simvastatin-acyl-glucuronide to simvastatin dihydroxy acid form, EC 3.2.1.31
   H2O + simvastatin-acyl-glucuronide → glucuronate + H+ + simvastatin dihydroxy acid form  (endoplasmic reticulum)
   Genes: GUSB
   Evidence: PMID 11950779

238. glucuronidation of the open acid form of simvastatin, EC 2.4.1.17
   UDP-glucuronate + simvastatin dihydroxy acid form → UDP + simvastatin-acyl-glucuronide  (endoplasmic reticulum)
   Genes: UGT1A1 or UGT1A3
   Evidence: PMID 11950779

239. uptake of tacrolimus by enterocytes
   Tacrolimus [extracellular] ⇌ Tacrolimus [cytosol]
   Evidence: PMID 12676880

240. efflux of tacrolimus into intestinal lumen by P-gp
   ATP [cytosol] + H2O [cytosol] + Tacrolimus [cytosol] → ADP [cytosol] + H+ [cytosol] + Pi [cytosol] + Tacrolimus [extracellular]
   Genes: ABCB1
   Evidence: PMID 12190331, 12676880

241. TACRitr
   Tacrolimus [cytosol] ⇌ Tacrolimus [endoplasmic reticulum]

Subsystem: Drug metabolism